One subsystem of 28091.9 (emmamglass/PATHGENN), a genome-scale metabolic model of Neisseria weaveri: 7 reactions and 6 genes.
The model file names no subsystems; reactions are grouped by the subsystem or pathway that their identifiers have in BiGG, VMH, KEGG or MetaCyc, so a group may be only a fragment of its pathway.
Gene identifiers with a prefix, such as nwe:SAMEA3174300_1081, appear to be sequence matches in KEGG and can belong to other species.

1. 3-aminopropanal:NAD+ oxidoreductase, EC 1.2.1.-, 1.2.1.19, 1.2.1.3
   3-Aminopropanal + H2O + NAD <-> beta-Alanine + NADH + 2 H+  (cytosol)
   Genes: nwe:SAMEA3174300_1081

2. Pantoate:Beta-Alanine Ligase (Amp-Forming), EC 6.3.2.1
   Pantoate + ATP + beta-Alanine -> PAN + PPi + AMP + 2 H+  (cytosol)
   Genes: nwe:SAMEA3174300_0919

3. 3-Hydroxypropionyl-CoA hydro-lyase, EC 4.2.1.116, 4.2.1.17
   3-Hydroxypropanoyl-CoA <-> Acrylyl-CoA + H2O  (cytosol)
   Genes: dex:HWD60_13890

4. Propanoyl-Coa:(Acceptor) 2,3-Oxidoreductase, EC 1.3.99.3
   Acrylyl-CoA + FADH2 -> FAD + Propionyl-CoA  (cytosol)
   Genes: sphz:E3D81_05400

5. 3-Oxopropanoate:NAD+ oxidoreductase (decarboxylating,, EC 1.2.1.18, 1.2.1.27
   3-Oxopropanoate + NAD + CoA <-> NADH + CO2 + Acetyl-CoA  (cytosol)
   Genes: nci:NCTC10296_00447

6. 3-Oxopropanoate:NADP+ oxidoreductase (decarboxylating,, EC 1.2.1.18
   NADP + CoA + 3-Oxopropanoate <-> NADPH + CO2 + Acetyl-CoA  (cytosol)
   Genes: nci:NCTC10296_00447

7. L-Aspartate 1-Carboxy-Lyase (Beta-Alanine-Forming), EC 4.1.1.11, 4.1.1.15
   L-Aspartate + H+ -> beta-Alanine + CO2  (cytosol)
   Genes: nwe:SAMEA3174300_0577

Genes: nwe:SAMEA3174300_1081, nwe:SAMEA3174300_0919, dex:HWD60_13890, nci:NCTC10296_00447, nwe:SAMEA3174300_0577, sphz:E3D81_05400

Subsystem: beta-Alanine metabolism